34073.0 (lanl/friendlyNets): Arginine and proline metabolism
Organism: Variovorax paradoxus
30 reactions and 58 genes.
The model file names no subsystems; reactions are grouped by the subsystem or pathway that their identifiers have in BiGG, VMH, KEGG or MetaCyc, so a group may be only a fragment of its pathway.

1. Creatinine iminohydrolase (rxn02090_c0), EC 3.5.4.1, 3.5.4.21
   Creatinine + H2O + H+ <=> N-Methylhydantoin + NH3  (cytosol)
   Genes: UKI11521.1 or UKI09597.1 or UKI06999.1 or UKI07467.1

2. N-Methylimidazolidine-2,4-dione amidohydrolase (ATP-hydrolysing) (rxn02281_c0), EC 3.5.2.14
   2 H2O + ATP + N-Methylhydantoin => N-Carbamoylsarcosine + ADP + Phosphate + 2 H+  (cytosol)
   Genes: UKI07548.1 or UKI07549.1 or UKI07960.1 or UKI07547.1 or UKI07959.1

3. 1-Pyrroline-4-hydroxy-2-carboxylate aminohydrolase (decyclizing) (rxn01635_c0), EC 3.5.4.22
   2,5-Dioxopentanoate + NH3 => 1-Pyrroline-4-hydroxy-2-carboxylate + H2O + H+  (cytosol)
   Genes: UKI08855.1

4. D-Proline:oxygen oxidoreductase (deaminating) (rxn02071_c0), EC 1.4.3.3
   D-Proline + O2 => 1-Pyrroline-2-carboxylate + H2O2 + H+  (cytosol)
   Genes: UKI08858.1

5. N2-Acetyl-L-ornithine:2-oxoglutarate aminotransferase (rxn01637_c0), EC 2.6.1.11
   2-Oxoglutarate + N-Acetylornithine <=> 2-Acetamido-5-oxopentanoate + L-Glutamate  (cytosol)
   Genes: UKI10286.1

6. ATP:L-glutamate 5-phosphotransferase (rxn00179_c0), EC 2.7.2.11
   ATP + L-Glutamate => L-Glutamyl 5-phosphate + ADP  (cytosol)
   Genes: UKI06487.1

7. L-glutamate-5-semialdehyde:NADP+ 5-oxidoreductase (phosphorylating) (rxn02373_c0), EC 1.2.1.41
   NADPH + H+ + L-Glutamyl 5-phosphate => L-Glutamate5-semialdehyde + NADP + Phosphate  (cytosol)
   Genes: UKI09221.1

8. L-Glutamate 5-semialdehyde:NAD+ oxidoreductase (rxn00183_c0), EC 1.2.1.88, 1.5.1.12
   H2O + NAD + L-Glutamate5-semialdehyde => NADH + L-Glutamate + 2 H+  (cytosol)
   Genes: UKI09789.1

9. Acetyl-CoA:L-glutamate N-acetyltransferase (rxn00192_c0), EC 2.3.1.1
   Acetyl-CoA + L-Glutamate => N-Acetyl-L-glutamate + CoA + H+  (cytosol)
   Genes: UKI09448.1 or UKI06799.1 or UKI05296.1 or UKI05383.1 or UKI09792.1 or UKI10304.1 or UKI10697.1 or UKI10196.1 or UKI08415.1 or UKI10291.1 or UKI06503.1 or UKI11603.1

10. N2-Acetyl-L-ornithine:L-glutamate N-acetyltransferase (rxn01636_c0), EC 2.3.1.35
   N-Acetylornithine + L-Glutamate <=> Ornithine + N-Acetyl-L-glutamate  (cytosol)
   Genes: UKI06503.1

11. L-ornithine carboxy-lyase (putrescine-forming) (rxn00470_c0), EC 4.1.1.17
   Ornithine + H+ => Putrescine + CO2  (cytosol)
   Genes: UKI11619.1

12. L-ornithine ammonia-lyase (cyclizing; L-proline-forming) (rxn00471_c0), EC 4.3.1.12
   Ornithine => NH3 + L-Proline  (cytosol)
   Genes: UKI06506.1 or UKI10566.1 or UKI06743.1 or UKI06938.1

13. Proline dehydrogenase (rxn09188_c0), EC 1.5.99.8
   FAD + L-Proline <=> 1-Pyrroline-5-carboxylate + FADH2  (cytosol)
   Genes: UKI09789.1

14. L-Proline:NADP+ 5-oxidoreductase (rxn00931_c0), EC 1.5.1.2
   NADP + L-Proline <=> NADPH + 2 H+ + 1-Pyrroline-5-carboxylate  (cytosol)
   Genes: UKI07383.1

15. L-Proline:NAD+ 5-oxidoreductase (rxn00929_c0), EC 1.5.1.2
   NAD + L-Proline <=> NADH + 2 H+ + 1-Pyrroline-5-carboxylate  (cytosol)
   Genes: UKI07383.1

16. L-Proline,2-oxoglutarate:oxygen oxidoreductase (4-hydroxylating) (rxn00932_c0), EC 1.14.11.2, 1.14.11.57
   O2 + 2-Oxoglutarate + L-Proline => CO2 + Succinate + trans-4-Hydroxy-L-proline  (cytosol)
   Genes: UKI10110.1

17. trans-4-Hydroxy-L-proline 2-epimerase (rxn02360_c0), EC 5.1.1.8
   trans-4-Hydroxy-L-proline <=> cis-4-Hydroxy-D-proline  (cytosol)
   Genes: UKI08857.1

18. cis-4-Hydroxy-D-proline:oxygen oxidoreductase (deaminating) (rxn02946_c0), EC 1.4.3.3
   O2 + cis-4-Hydroxy-D-proline => H2O2 + H+ + 1-Pyrroline-4-hydroxy-2-carboxylate  (cytosol)
   Genes: UKI08858.1

19. N2-Acetyl-L-ornithine amidohydrolase (rxn00469_c0), EC 3.5.1.14, 3.5.1.16
   H2O + N-Acetylornithine <=> Acetate + Ornithine  (cytosol)
   Genes: UKI08375.1 or UKI06045.1

20. N-acetyl-L-citrulline amidohydrolase (rxn15972_c0), EC 3.5.1.16
   N-Acetyl-L-citrulline + H2O <=> Acetate + Citrulline  (cytosol)
   Genes: UKI08375.1 or UKI06045.1

21. Carbamoyl-phosphate:L-ornithine carbamoyltransferase (rxn01019_c0), EC 2.1.3.3
   Ornithine + Carbamoylphosphate => Phosphate + H+ + Citrulline  (cytosol)
   Genes: UKI10285.1 or UKI07747.1

22. ATP:N-acetyl-L-glutamate 5-phosphotransferase (rxn01917_c0), EC 2.7.2.8
   ATP + N-Acetyl-L-glutamate <=> n-acetylglutamyl-phosphate + ADP  (cytosol)
   Genes: UKI09507.1

23. N-acetyl-L-glutamate-5-semialdehyde:NADP+ 5-oxidoreductase (phosphrylating) (rxn02465_c0), EC 1.2.1.38
   NADPH + H+ + n-acetylglutamyl-phosphate => NADP + Phosphate + 2-Acetamido-5-oxopentanoate  (cytosol)
   Genes: UKI08903.1

24. L-glutamate 5-semialdehyde dehydratase (spontaneous) (rxn02374_c0)
   L-Glutamate5-semialdehyde => H2O + H+ + 1-Pyrroline-5-carboxylate  (cytosol)

25. 4-Guanidinobutanamide amidohydrolase (rxn02275_c0), EC 3.5.1.4
   4-Guanidinobutanamide + H2O => 4-Guanidinobutanoate + NH3  (cytosol)
   Genes: UKI08565.1

26. L-arginine carboxy-lyase (agmatine-forming) (rxn00405_c0), EC 4.1.1.19
   L-Arginine + H+ => Agmatine + CO2  (cytosol)
   Genes: UKI11619.1

27. L-Arginine amidinohydrolase (rxn00394_c0), EC 3.5.3.1
   H2O + L-Arginine => Ornithine + Urea  (cytosol)
   Genes: UKI07052.1

28. 4-Aminobutyraldehyde:NAD+ oxidoreductase (rxn01459_c0), EC 1.2.1.3
   4-Aminobutanal + H2O + NADP => NADPH + 2 H+ + GABA  (cytosol)
   Genes: UKI05601.1 or UKI08136.1 or UKI08216.1 or UKI07785.1 or UKI05198.1 or UKI09429.1 or UKI10546.1 or UKI11960.1 or UKI11772.1 or UKI09705.1

29. 4-aminobutanal:NAD+ 1-oxidoreductase (rxn01851_c0), EC 1.2.1.-, 1.2.1.19, 1.2.1.3
   H2O + NAD + 4-Aminobutanal => NADH + 2 H+ + GABA  (cytosol)
   Genes: UKI05601.1 or UKI08136.1 or UKI08216.1 or UKI07785.1 or UKI05198.1 or UKI09429.1 or UKI10546.1 or UKI11960.1 or UKI11772.1 or UKI09705.1

30. Urea-1-carboxylate amidohydrolase (rxn00002_c0), EC 3.5.1.54
   Allophanate + H2O + 3 H+ => 2 CO2 + 2 NH3  (cytosol)
   Genes: (UKI06671.1 or UKI11988.1 or UKI06101.1) and (UKI11988.1 or UKI06100.1 or UKI06670.1)

Genes: UKI08857.1, UKI06487.1, UKI09448.1, UKI06799.1, UKI05296.1, UKI05383.1, UKI09792.1, UKI10304.1, UKI10697.1, UKI10196.1, UKI08415.1, UKI10291.1, UKI06503.1, UKI11603.1, UKI11521.1, UKI09597.1, UKI06999.1, UKI07467.1, UKI11619.1, UKI08855.1, UKI07548.1, UKI07549.1, UKI07960.1, UKI07547.1, UKI07959.1, UKI06506.1, UKI10566.1, UKI06743.1, UKI06938.1, UKI09789.1, UKI08858.1, UKI10286.1, UKI08565.1, UKI09507.1, UKI07052.1, UKI07383.1, UKI08375.1, UKI06045.1, UKI05601.1, UKI08136.1, UKI08216.1, UKI07785.1, UKI05198.1, UKI09429.1, UKI10546.1, UKI11960.1, UKI11772.1, UKI09705.1, UKI10110.1, UKI09221.1, UKI08903.1, UKI06671.1, UKI11988.1, UKI06101.1, UKI06100.1, UKI06670.1, UKI10285.1, UKI07747.1